Olsenella_uli_DSM_7084_SEED_model (Waschina/gapseqEval): Glycolysis / Gluconeogenesis
Organism: Olsenella uli DSM 7084
17 reactions and 17 genes.
The model file names no subsystems; reactions are grouped by the subsystem or pathway that their identifiers have in BiGG, VMH, KEGG or MetaCyc, so a group may be only a fragment of its pathway.

1. ATP oxaloacetate carboxy lyase transphosphorylatingphosphoenolpyruvate forming, EC 4.1.1.49
   ATP + Oxaloacetate -> ADP + CO2 + Phosphoenolpyruvate  (cytosol_0)
   Genes: fig|633147.4.peg.832

2. ITP oxaloacetate carboxy lyase adding ITP phosphoenolpyruvate forming, EC 4.1.1.32
   Oxaloacetate + ITP <-> CO2 + Phosphoenolpyruvate + IDP  (cytosol_0)
   Genes: fig|633147.4.peg.933

3. ATP pyruvate 2 O phosphotransferase, EC 2.7.1.40
   ATP + Pyruvate <-> ADP + Phosphoenolpyruvate + H+  (cytosol_0)
   Genes: fig|633147.4.peg.549

4. 2 phospho D glycerate hydro lyase phosphoenolpyruvate forming, EC 4.2.1.11
   2-Phospho-D-glycerate <-> H2O + Phosphoenolpyruvate  (cytosol_0)
   Genes: fig|633147.4.peg.356

5. Salicin 6-phosphate glucohydrolase, EC 3.2.1.86
   H2O + Salicin-6P -> beta-D-Glucose 6-phosphate + Saligenin  (cytosol_0)
   Genes: fig|633147.4.peg.693 or fig|633147.4.peg.693

6. beta-D-Glucose 6-phosphate ketol-isomerase, EC 5.3.1.9
   beta-D-Glucose 6-phosphate <-> D-fructose-6-phosphate  (cytosol_0)
   Genes: fig|633147.4.peg.1753

7. ATP beta D glucose 6 phosphotransferase, EC 2.7.1.1, 2.7.1.2
   ATP + beta-D-Glucose <-> ADP + H+ + beta-D-Glucose 6-phosphate  (cytosol_0)
   Genes: fig|633147.4.peg.532

8. alpha-D-Glucose 6-phosphate ketol-isomerase, EC 5.1.3.15, 5.3.1.9
   D-glucose-6-phosphate <-> beta-D-Glucose 6-phosphate  (cytosol_0)
   Genes: fig|633147.4.peg.1753

9. D-Glyceraldehyde-3-phosphate:NAD+ oxidoreductase(phosphorylating), EC 1.2.1.12, 1.2.1.59
   NAD + Phosphate + Glyceraldehyde3-phosphate <-> NADH + H+ + 1,3-Bisphospho-D-glycerate  (cytosol_0)
   Genes: fig|633147.4.peg.1280

10. ATP:3-phospho-D-glycerate 1-phosphotransferase, EC 2.7.2.3
   ATP + 3-Phosphoglycerate <-> ADP + 1,3-Bisphospho-D-glycerate  (cytosol_0)
   Genes: fig|633147.4.peg.1279

11. GTP oxaloacetate carboxy lyase adding GTPphosphoenolpyruvate forming, EC 4.1.1.32
   Oxaloacetate + GTP -> CO2 + GDP + Phosphoenolpyruvate  (cytosol_0)
   Genes: fig|633147.4.peg.933

12. (S)-Lactate:NAD+ oxidoreductase, EC 1.1.1.27
   NAD + L-Lactate <-> NADH + Pyruvate + H+  (cytosol_0)
   Genes: fig|633147.4.peg.42 or fig|633147.4.peg.42

13. D glyceraldehyde 3 phosphate aldose ketose isomerase, EC 5.3.1.1
   Glyceraldehyde3-phosphate <-> Glycerone-phosphate  (cytosol_0)
   Genes: fig|633147.4.peg.1278 or fig|633147.4.peg.1717 or fig|633147.4.peg.105

14. Arbutin 6-phosphate glucohydrolase, EC 3.2.1.86
   H2O + Arbutin-6P -> Quinol + beta-D-Glucose 6-phosphate  (cytosol_0)
   Genes: fig|633147.4.peg.693 or fig|633147.4.peg.693

15. 2-Phospho-D-glycerate 2,3-phosphomutase, EC 5.4.2.1, 5.4.2.11, 5.4.2.12
   2-Phospho-D-glycerate <-> 3-Phosphoglycerate  (cytosol_0)
   Genes: fig|633147.4.peg.242

16. Ethanol:NAD+ oxidoreductase, EC 1.1.1.1, 1.1.1.71
   NAD + Ethanol <-> NADH + H+ + Acetaldehyde  (cytosol_0)
   Genes: (fig|633147.4.peg.811 or fig|633147.4.peg.319) or (fig|633147.4.peg.319 or fig|633147.4.peg.811)

17. D glucose 1 epimerase, EC 5.1.3.3
   D-Glucose <-> beta-D-Glucose  (cytosol_0)
   Genes: fig|633147.4.peg.1563